One subsystem of myb71 (jotech/gapseq), a genome-scale metabolic model of an organism or community that the file does not name: 6 reactions and 6 genes.

1. ATP:shikimate 3-phosphotransferase, EC 2.7.1.71
   ATP + Shikimate => H+ + ADP + 3-phosphoshikimate  (cytosol)
   Genes: MYb71_1_2520
   KEGG R02412; MetaNetX MNXR104379

2. Phosphoenolpyruvate:3-phosphoshikimate 5-O-(1-carboxyvinyl)-transferase, EC 2.5.1.19
   Phosphoenolpyruvate + 3-phosphoshikimate <=> Phosphate + 5-O--1-Carboxyvinyl-3-phosphoshikimate  (cytosol)
   Genes: MYb71_1_27
   KEGG R03460; MetaNetX MNXR103226

3. 5-O-(1-Carboxyvinyl)-3-phosphoshikimate phosphate-lyase (chorismate-forming), EC 4.2.3.5
   5-O--1-Carboxyvinyl-3-phosphoshikimate => Phosphate + Chorismate  (cytosol)
   Genes: MYb71_1_474
   KEGG R01714; MetaNetX MNXR96709

4. Shikimate:NADP+ 3-oxidoreductase, EC 1.1.1.25
   NADP + Shikimate <=> H+ + NADPH + 3-Dehydroshikimate  (cytosol)
   Genes: MYb71_1_2613 or MYb71_2_1972
   KEGG R02413; MetaNetX MNXR104378

5. Shikimate:NADP+ 5-oxidoreductase, EC 1.1.1.25
   NADP + Shikimate <=> H+ + NADPH + 5-Dehydroshikimate  (cytosol)
   Genes: MYb71_1_2613 or MYb71_2_1972

6. 3-Dehydroquinate hydro-lyase, EC 4.2.1.10
   5-Dehydroquinate => H2O + 3-Dehydroshikimate  (cytosol)
   Genes: MYb71_1_1119
   KEGG R03084; MetaNetX MNXR97449

Subsystem: chorismate biosynthesis from 3-dehydroquinate